Biosynthesis of secondary metabolites - Campylobacter coli RM1875 (part 1 of 2)
KEGG pathway ccf01110
Organism: Campylobacter coli RM1875 (Prokaryotes > Bacteria > Campylobacterota > Campylobacter)
Genes are placed on KEGG's reference pathway by orthology. The organism may not use every step.
Class: Pathway map

## Valine/isoleucine biosynthesis, pyruvate => valine / 2-oxobutanoate => isoleucine (module M00019, complete in this genome)
Step 1: Pyruvate <=> (S)-2-Acetolactate. (S)-2-Acetolactate + CO2 <=> 2 Pyruvate (R00226, EC 2.2.1.6). Catalysed by acetolactate synthase I/II/III large subunit: YSQ_02475; acetolactate synthase I/III small subunit: YSQ_02480.
Step 2: (S)-2-Acetolactate <=> 3-Hydroxy-3-methyl-2-oxobutanoic acid (R05071, EC 1.1.1.86). Catalysed by ketol-acid reductoisomerase: YSQ_06145.
Step 3: 3-Hydroxy-3-methyl-2-oxobutanoic acid <=> (R)-2,3-Dihydroxy-3-methylbutanoate. (R)-2,3-Dihydroxy-3-methylbutanoate + NADP+ <=> 3-Hydroxy-3-methyl-2-oxobutanoic acid + NADPH + H+ (R04440, EC 1.1.1.86). Catalysed by ketol-acid reductoisomerase: YSQ_06145.
- Alternative to steps 2-3: (S)-2-Acetolactate => (R)-2,3-Dihydroxy-3-methylbutanoate. (R)-2,3-Dihydroxy-3-methylbutanoate + NADP+ <=> (S)-2-Acetolactate + NADPH + H+ (R04439, EC 1.1.1.86). Catalysed by ketol-acid reductoisomerase: YSQ_06145.
Step 4: (R)-2,3-Dihydroxy-3-methylbutanoate <=> 3-Methyl-2-oxobutanoic acid. (R)-2,3-Dihydroxy-3-methylbutanoate <=> 3-Methyl-2-oxobutanoic acid + H2O (R04441, EC 4.2.1.9). Catalysed by dihydroxy-acid dehydratase: YSQ_00085.
Step 5: 3-Methyl-2-oxobutanoic acid <=> L-Valine. L-Valine + 2-Oxoglutarate <=> 3-Methyl-2-oxobutanoic acid + L-Glutamate (R01214, EC 2.6.1.42). Catalysed by branched-chain amino acid aminotransferase: YSQ_08625.
Step 6: New starting compound: 2-Oxobutanoate <=> (S)-2-Aceto-2-hydroxybutanoate. Pyruvate + 2-Oxobutanoate <=> (S)-2-Aceto-2-hydroxybutanoate + CO2 (R08648, EC 2.2.1.6). Catalysed by acetolactate synthase I/II/III large subunit: YSQ_02475; acetolactate synthase I/III small subunit: YSQ_02480.
Step 7: (S)-2-Aceto-2-hydroxybutanoate <=> (R)-3-Hydroxy-3-methyl-2-oxopentanoate (R05069, EC 1.1.1.86). Catalysed by ketol-acid reductoisomerase: YSQ_06145.
Step 8: (R)-3-Hydroxy-3-methyl-2-oxopentanoate <=> (R)-2,3-Dihydroxy-3-methylpentanoate. (R)-2,3-Dihydroxy-3-methylpentanoate + NADP+ <=> (R)-3-Hydroxy-3-methyl-2-oxopentanoate + NADPH + H+ (R05068, EC 1.1.1.86). Catalysed by ketol-acid reductoisomerase: YSQ_06145.
Step 9: (R)-2,3-Dihydroxy-3-methylpentanoate <=> (S)-3-Methyl-2-oxopentanoic acid. (R)-2,3-Dihydroxy-3-methylpentanoate <=> (S)-3-Methyl-2-oxopentanoic acid + H2O (R05070, EC 4.2.1.9). Catalysed by dihydroxy-acid dehydratase: YSQ_00085.
Step 10: (S)-3-Methyl-2-oxopentanoic acid <=> L-Isoleucine. L-Isoleucine + 2-Oxoglutarate <=> (S)-3-Methyl-2-oxopentanoic acid + L-Glutamate (R02199, EC 2.6.1.42). Catalysed by branched-chain amino acid aminotransferase: YSQ_08625.

## Histidine biosynthesis, PRPP => histidine (module M00026, complete in this genome)
Step 1: 5-Phospho-alpha-D-ribose 1-diphosphate <=> 1-(5-Phospho-D-ribosyl)-ATP. 1-(5-Phospho-D-ribosyl)-ATP + Diphosphate <=> ATP + 5-Phospho-alpha-D-ribose 1-diphosphate (R01071, EC 2.4.2.17). Catalysed by ATP phosphoribosyltransferase: hisG (YSQ_00880).
Step 2: 1-(5-Phospho-D-ribosyl)-ATP <=> Phosphoribosyl-AMP. 1-(5-Phospho-D-ribosyl)-ATP + H2O <=> Phosphoribosyl-AMP + Diphosphate (R04035, EC 3.6.1.31). Catalysed by phosphoribosyl-AMP cyclohydrolase / phosphoribosyl-ATP pyrophosphohydrolase: YSQ_00850.
Step 3: Phosphoribosyl-AMP <=> 5-(5-Phospho-D-ribosylaminoformimino)-1-(5-phosphoribosyl)-imidazole-4-carboxamide. Phosphoribosyl-AMP + H2O <=> 5-(5-Phospho-D-ribosylaminoformimino)-1-(5-phosphoribosyl)-imidazole-4-carboxamide (R04037, EC 3.5.4.19). Catalysed by phosphoribosyl-AMP cyclohydrolase / phosphoribosyl-ATP pyrophosphohydrolase: YSQ_00850.
Step 4: 5-(5-Phospho-D-ribosylaminoformimino)-1-(5-phosphoribosyl)-imidazole-4-carboxamide <=> N-(5'-Phospho-D-1'-ribulosylformimino)-5-amino-1-(5''-phospho-D-ribosyl)-4-imidazolecarboxamide (R04640, EC 5.3.1.16). Catalysed by phosphoribosylformimino-5-aminoimidazole carboxamide ribotide isomerase: YSQ_00860.
Step 5: N-(5'-Phospho-D-1'-ribulosylformimino)-5-amino-1-(5''-phospho-D-ribosyl)-4-imidazolecarboxamide <=> D-erythro-1-(Imidazol-4-yl)glycerol 3-phosphate. N-(5'-Phospho-D-1'-ribulosylformimino)-5-amino-1-(5''-phospho-D-ribosyl)-4-imidazolecarboxamide + L-Glutamine <=> D-erythro-1-(Imidazol-4-yl)glycerol 3-phosphate + 1-(5'-Phosphoribosyl)-5-amino-4-imidazolecarboxamide + L-Glutamate (R04558, EC 4.3.2.10). Catalysed by imidazole glycerol-phosphate synthase subunit HisF: YSQ_00855, YSQ_02275; imidazole glycerol-phosphate synthase subunit HisH: YSQ_00865, hisH (YSQ_02270).
Step 6: D-erythro-1-(Imidazol-4-yl)glycerol 3-phosphate <=> 3-(Imidazol-4-yl)-2-oxopropyl phosphate. D-erythro-1-(Imidazol-4-yl)glycerol 3-phosphate <=> 3-(Imidazol-4-yl)-2-oxopropyl phosphate + H2O (R03457, EC 4.2.1.19). Catalysed by imidazoleglycerol-phosphate dehydratase / histidinol-phosphatase: YSQ_00870.
Step 7: 3-(Imidazol-4-yl)-2-oxopropyl phosphate <=> L-Histidinol phosphate. L-Histidinol phosphate + 2-Oxoglutarate <=> 3-(Imidazol-4-yl)-2-oxopropyl phosphate + L-Glutamate (R03243, EC 2.6.1.9). Catalysed by histidinol-phosphate aminotransferase: YSQ_08305.
Step 8: L-Histidinol phosphate <=> L-Histidinol. L-Histidinol phosphate + H2O <=> L-Histidinol + Orthophosphate (R03013, EC 3.1.3.15). Catalysed by imidazoleglycerol-phosphate dehydratase / histidinol-phosphatase: YSQ_00870.
Step 9: L-Histidinol <=> L-Histidinal. L-Histidinol + NAD+ <=> L-Histidinal + NADH + H+ (R03012, EC 1.1.1.23). Catalysed by histidinol dehydrogenase: hisD (YSQ_00875).
Step 10: L-Histidinal <=> L-Histidine. L-Histidinal + H2O + NAD+ <=> L-Histidine + NADH + H+ (R01163, EC 1.1.1.23). Catalysed by histidinol dehydrogenase: hisD.

## Heme biosynthesis, plants and bacteria, glutamate => heme (module M00121, complete in this genome)
Step 1: L-Glutamate <=> L-Glutamyl-tRNA(Glu). tRNA(Glu) + L-Glutamate + ATP <=> L-Glutamyl-tRNA(Glu) + Diphosphate + AMP (R05578, EC 6.1.1.17). Catalysed by glutamyl-tRNA synthetase: YSQ_02420, YSQ_05185.
Step 2: L-Glutamyl-tRNA(Glu) <=> (S)-4-Amino-5-oxopentanoate. L-Glutamyl-tRNA(Glu) + NADPH + H+ <=> (S)-4-Amino-5-oxopentanoate + tRNA(Glu) + NADP+ (R04109, EC 1.2.1.70). Catalysed by glutamyl-tRNA reductase: YSQ_07145.
Step 3: (S)-4-Amino-5-oxopentanoate <=> 5-Aminolevulinate. 5-Aminolevulinate <=> (S)-4-Amino-5-oxopentanoate (R02272, EC 5.4.3.8). Catalysed by glutamate-1-semialdehyde 2,1-aminomutase: YSQ_05145.
Step 4: 5-Aminolevulinate <=> Porphobilinogen. 2 5-Aminolevulinate <=> Porphobilinogen + 2 H2O (R00036, EC 4.2.1.24). Catalysed by porphobilinogen synthase: YSQ_04065.
Step 5: Porphobilinogen <=> Hydroxymethylbilane. 4 Porphobilinogen + H2O <=> Hydroxymethylbilane + 4 Ammonia (R00084, EC 2.5.1.61). Catalysed by hydroxymethylbilane synthase: YSQ_07130.
Step 6: Hydroxymethylbilane <=> Uroporphyrinogen III. Hydroxymethylbilane <=> Uroporphyrinogen III + H2O (R03165, EC 4.2.1.75). Catalysed by uroporphyrinogen-III synthase: YSQ_03585.
Step 7: Uroporphyrinogen III <=> Coproporphyrinogen III. Uroporphyrinogen III <=> Coproporphyrinogen III + 4 CO2 (R03197, EC 4.1.1.37). Catalysed by uroporphyrinogen decarboxylase: YSQ_02700.
Step 8: Coproporphyrinogen III <=> Protoporphyrinogen IX. Coproporphyrinogen III + 2 S-Adenosyl-L-methionine <=> Protoporphyrinogen IX + 2 CO2 + 2 L-Methionine + 2 5'-Deoxyadenosine (R06895, EC 1.3.98.3). Catalysed by oxygen-independent coproporphyrinogen III oxidase: YSQ_04080.
Step 9: Protoporphyrinogen IX => Protoporphyrin. Protoporphyrinogen IX + 3 Acceptor <=> Protoporphyrin + 3 Reduced acceptor (R12605, EC 1.3.99.-). Catalysed by protoporphyrinogen IX oxidase: YSQ_08075.
Step 10: Protoporphyrin <=> Heme. Protoporphyrin + Fe2+ <=> Heme + 2 H+ (R00310, EC 4.98.1.1). Catalysed by protoporphyrin/coproporphyrin ferrochelatase: YSQ_07330.

## Shikimate pathway, phosphoenolpyruvate + erythrose-4P => chorismate (module M00022, complete in this genome)
Step 1: Phosphoenolpyruvate + D-Erythrose 4-phosphate <=> 2-Dehydro-3-deoxy-D-arabino-heptonate 7-phosphate. Phosphoenolpyruvate + D-Erythrose 4-phosphate + H2O <=> 2-Dehydro-3-deoxy-D-arabino-heptonate 7-phosphate + Orthophosphate (R01826, EC 2.5.1.54). Catalysed by 3-deoxy-7-phosphoheptulonate synthase: YSQ_05770.
Step 2: 2-Dehydro-3-deoxy-D-arabino-heptonate 7-phosphate <=> 3-Dehydroquinate. 2-Dehydro-3-deoxy-D-arabino-heptonate 7-phosphate <=> 3-Dehydroquinate + Orthophosphate (R03083, EC 4.2.3.4). Catalysed by 3-dehydroquinate synthase: YSQ_04000.
Step 3: 3-Dehydroquinate <=> 3-Dehydroshikimate. 3-Dehydroquinate <=> 3-Dehydroshikimate + H2O (R03084, EC 4.2.1.10). Catalysed by 3-dehydroquinate dehydratase II: YSQ_00345.
Step 4: 3-Dehydroshikimate <=> Shikimate. Shikimate + NADP+ <=> 3-Dehydroshikimate + NADPH + H+ (R02413, EC 1.1.1.25). Catalysed by shikimate dehydrogenase: YSQ_07860.
Step 5: Shikimate <=> Shikimate 3-phosphate. ATP + Shikimate <=> ADP + Shikimate 3-phosphate (R02412, EC 2.7.1.71). Catalysed by shikimate kinase: YSQ_07950.
Step 6: Shikimate 3-phosphate <=> 5-O-(1-Carboxyvinyl)-3-phosphoshikimate. Phosphoenolpyruvate + Shikimate 3-phosphate <=> Orthophosphate + 5-O-(1-Carboxyvinyl)-3-phosphoshikimate (R03460, EC 2.5.1.19). Catalysed by 3-phosphoshikimate 1-carboxyvinyltransferase: YSQ_04745.
Step 7: 5-O-(1-Carboxyvinyl)-3-phosphoshikimate <=> Chorismate. 5-O-(1-Carboxyvinyl)-3-phosphoshikimate <=> Chorismate + Orthophosphate (R01714, EC 4.2.3.5). Catalysed by chorismate synthase: YSQ_00630.

## Tryptophan biosynthesis, chorismate => tryptophan (module M00023, complete in this genome)
Step 1: Chorismate <=> Anthranilate. Chorismate + Ammonia <=> Anthranilate + Pyruvate + H2O (R00985, EC 4.1.3.27). Catalysed by anthranilate synthase component I: YSQ_08155; anthranilate synthase/phosphoribosyltransferase: YSQ_08150. Alternatively: Chorismate + L-Glutamine <=> Anthranilate + Pyruvate + L-Glutamate (R00986, EC 4.1.3.27). Catalysed by anthranilate synthase component I: YSQ_08155; anthranilate synthase/phosphoribosyltransferase: YSQ_08150.
Step 2: Anthranilate <=> N-(5-Phospho-D-ribosyl)anthranilate. N-(5-Phospho-D-ribosyl)anthranilate + Diphosphate <=> Anthranilate + 5-Phospho-alpha-D-ribose 1-diphosphate (R01073, EC 2.4.2.18). Catalysed by anthranilate synthase/phosphoribosyltransferase: YSQ_08150.
Step 3: N-(5-Phospho-D-ribosyl)anthranilate <=> 1-(2-Carboxyphenylamino)-1-deoxy-D-ribulose 5-phosphate (R03509, EC 5.3.1.24). Catalysed by phosphoribosylanthranilate isomerase: YSQ_08145.
Step 4: 1-(2-Carboxyphenylamino)-1-deoxy-D-ribulose 5-phosphate <=> Indoleglycerol phosphate. 1-(2-Carboxyphenylamino)-1-deoxy-D-ribulose 5-phosphate <=> Indoleglycerol phosphate + CO2 + H2O (R03508, EC 4.1.1.48). Catalysed by indole-3-glycerol phosphate synthase: YSQ_07350.
Step 5: Indoleglycerol phosphate <=> L-Tryptophan. L-Serine + Indoleglycerol phosphate <=> L-Tryptophan + D-Glyceraldehyde 3-phosphate + H2O (R02722, EC 4.2.1.20). Catalysed by tryptophan synthase alpha chain: YSQ_08135; tryptophan synthase beta chain: YSQ_08140.

## Threonine biosynthesis, aspartate => homoserine => threonine (module M00018, complete in this genome)
Step 1: L-Aspartate <=> 4-Phospho-L-aspartate. ATP + L-Aspartate <=> ADP + 4-Phospho-L-aspartate (R00480, EC 2.7.2.4). Catalysed by aspartate kinase: YSQ_02515.
Step 2: 4-Phospho-L-aspartate <=> L-Aspartate 4-semialdehyde. L-Aspartate 4-semialdehyde + Orthophosphate + NADP+ <=> 4-Phospho-L-aspartate + NADPH + H+ (R02291, EC 1.2.1.11). Catalysed by aspartate-semialdehyde dehydrogenase: YSQ_03905.
Step 3: L-Aspartate 4-semialdehyde <=> L-Homoserine. L-Homoserine + NAD+ <=> L-Aspartate 4-semialdehyde + NADH + H+ (R01773, EC 1.1.1.3). Catalysed by homoserine dehydrogenase: YSQ_08915. Alternatively: L-Homoserine + NADP+ <=> L-Aspartate 4-semialdehyde + NADPH + H+ (R01775, EC 1.1.1.3). Catalysed by homoserine dehydrogenase: YSQ_08915.
Step 4: L-Homoserine <=> O-Phospho-L-homoserine. ATP + L-Homoserine <=> ADP + O-Phospho-L-homoserine (R01771, EC 2.7.1.39). Catalysed by homoserine kinase: YSQ_09230.
Step 5: O-Phospho-L-homoserine <=> L-Threonine. O-Phospho-L-homoserine + H2O <=> L-Threonine + Orthophosphate (R01466, EC 4.2.3.1). Catalysed by threonine synthase: YSQ_05340.

## Leucine biosynthesis, 2-oxoisovalerate => 2-oxoisocaproate (module M00432, complete in this genome)
Step 1: 3-Methyl-2-oxobutanoic acid + Acetyl-CoA <=> alpha-Isopropylmalate. alpha-Isopropylmalate + CoA <=> Acetyl-CoA + 3-Methyl-2-oxobutanoic acid + H2O (R01213, EC 2.3.3.13). Catalysed by 2-isopropylmalate synthase: YSQ_07135, YSQ_09815.
Step 2: alpha-Isopropylmalate <=> (2R,3S)-3-Isopropylmalate. alpha-Isopropylmalate <=> 2-Isopropylmaleate + H2O (R03968, EC 4.2.1.33). Catalysed by 3-isopropylmalate/(R)-2-methylmalate dehydratase large subunit: YSQ_09805; 3-isopropylmalate/(R)-2-methylmalate dehydratase small subunit: leuD (YSQ_09800). Then: (2R,3S)-3-Isopropylmalate <=> 2-Isopropylmaleate + H2O (R04001, EC 4.2.1.33). Catalysed by 3-isopropylmalate/(R)-2-methylmalate dehydratase large subunit: YSQ_09805; 3-isopropylmalate/(R)-2-methylmalate dehydratase small subunit: leuD.
Step 3: (2R,3S)-3-Isopropylmalate => 4-Methyl-2-oxopentanoate. (2R,3S)-3-Isopropylmalate + NAD+ <=> (2S)-2-Isopropyl-3-oxosuccinate + NADH + H+ (R04426, EC 1.1.1.85). Catalysed by 3-isopropylmalate dehydrogenase: YSQ_09810. Then: 4-Methyl-2-oxopentanoate + CO2 <=> (2S)-2-Isopropyl-3-oxosuccinate (R01652). Non-enzymatic.

## Cysteine biosynthesis, serine => cysteine (module M00021, complete in this genome)
Step 1: L-Serine <=> O-Acetyl-L-serine. L-Serine + Acetyl-CoA <=> O-Acetyl-L-serine + CoA (R00586, EC 2.3.1.30). Catalysed by serine O-acetyltransferase: YSQ_05590.
Step 2: O-Acetyl-L-serine + Hydrogen sulfide <=> L-Cysteine. O-Acetyl-L-serine + Hydrogen sulfide <=> L-Cysteine + Acetate (R00897, EC 2.5.1.47). Catalysed by cysteine synthase: YSQ_04665.

## C5 isoprenoid biosynthesis, non-mevalonate pathway (module M00096, partly present)
Step 1: D-Glyceraldehyde 3-phosphate + Pyruvate <=> 1-Deoxy-D-xylulose 5-phosphate. Pyruvate + D-Glyceraldehyde 3-phosphate <=> 1-Deoxy-D-xylulose 5-phosphate + CO2 (R05636, EC 2.2.1.7). Catalysed by 1-deoxy-D-xylulose-5-phosphate synthase: YSQ_08285.
Step 2: 1-Deoxy-D-xylulose 5-phosphate <=> 2-C-Methyl-D-erythritol 4-phosphate. 2-C-Methyl-D-erythritol 4-phosphate + NADP+ <=> 1-Deoxy-D-xylulose 5-phosphate + NADPH + H+ (R05688, EC 1.1.1.267). Catalysed by 1-deoxy-D-xylulose-5-phosphate reductoisomerase: YSQ_02125.
Step 3: 2-C-Methyl-D-erythritol 4-phosphate <=> 4-(Cytidine 5'-diphospho)-2-C-methyl-D-erythritol. 2-C-Methyl-D-erythritol 4-phosphate + CTP <=> 4-(Cytidine 5'-diphospho)-2-C-methyl-D-erythritol + Diphosphate (R05633, EC 2.7.7.60). Catalysed by 2-C-methyl-D-erythritol 4-phosphate cytidylyltransferase / 2-C-methyl-D-erythritol 2,4-cyclodiphosphate synthase: YSQ_00830.
Step 4: 4-(Cytidine 5'-diphospho)-2-C-methyl-D-erythritol <=> 2-Phospho-4-(cytidine 5'-diphospho)-2-C-methyl-D-erythritol. 4-(Cytidine 5'-diphospho)-2-C-methyl-D-erythritol + ATP <=> 2-Phospho-4-(cytidine 5'-diphospho)-2-C-methyl-D-erythritol + ADP (R05634, EC 2.7.1.148). Catalysed by 4-diphosphocytidyl-2-C-methyl-D-erythritol kinase: YSQ_03440.
Step 5: 2-Phospho-4-(cytidine 5'-diphospho)-2-C-methyl-D-erythritol <=> 2-C-Methyl-D-erythritol 2,4-cyclodiphosphate. 2-Phospho-4-(cytidine 5'-diphospho)-2-C-methyl-D-erythritol <=> 2-C-Methyl-D-erythritol 2,4-cyclodiphosphate + CMP (R05637, EC 4.6.1.12). Catalysed by 2-C-methyl-D-erythritol 4-phosphate cytidylyltransferase / 2-C-methyl-D-erythritol 2,4-cyclodiphosphate synthase: YSQ_00830.
Step 6: 2-C-Methyl-D-erythritol 2,4-cyclodiphosphate <=> 1-Hydroxy-2-methyl-2-butenyl 4-diphosphate. 2-C-Methyl-D-erythritol 2,4-cyclodiphosphate + 2 Reduced ferredoxin <=> 1-Hydroxy-2-methyl-2-butenyl 4-diphosphate + H2O + 2 Oxidized ferredoxin (R08689, EC 1.17.7.1). Catalysed by (E)-4-hydroxy-3-methylbut-2-enyl-diphosphate synthase: YSQ_05915. Alternatively: 1-Hydroxy-2-methyl-2-butenyl 4-diphosphate + H2O + Oxidized flavodoxin <=> 2-C-Methyl-D-erythritol 2,4-cyclodiphosphate + Reduced flavodoxin (R10859, EC 1.17.7.3). Catalysed by (E)-4-hydroxy-3-methylbut-2-enyl-diphosphate synthase: YSQ_05915.
Step 7: 1-Hydroxy-2-methyl-2-butenyl 4-diphosphate <=> Isopentenyl diphosphate. 1-Hydroxy-2-methyl-2-butenyl 4-diphosphate + 2 Reduced ferredoxin + 2 H+ <=> Isopentenyl diphosphate + 2 Oxidized ferredoxin + H2O (R05884, EC 1.17.7.4). Catalysed by 4-hydroxy-3-methylbut-2-en-1-yl diphosphate reductase: YSQ_04750.
Step 8: Isopentenyl diphosphate <=> Dimethylallyl diphosphate. Reaction R01123. No gene is listed for this step.

## Lysine biosynthesis, DAP aminotransferase pathway, aspartate => lysine (module M00527, partly present)
Step 1: L-Aspartate <=> 4-Phospho-L-aspartate. Reaction R00480 (YSQ_02515), as in step 1 of module M00018.
Step 2: 4-Phospho-L-aspartate <=> L-Aspartate 4-semialdehyde. Reaction R02291 (YSQ_03905), as in step 2 of module M00018.
Step 3: L-Aspartate 4-semialdehyde <=> (2S,4S)-4-Hydroxy-2,3,4,5-tetrahydrodipicolinate. L-Aspartate 4-semialdehyde + Pyruvate <=> (2S,4S)-4-Hydroxy-2,3,4,5-tetrahydrodipicolinate + H2O (R10147, EC 4.3.3.7). Catalysed by 4-hydroxy-tetrahydrodipicolinate synthase: YSQ_05370.
Step 4: (2S,4S)-4-Hydroxy-2,3,4,5-tetrahydrodipicolinate <=> 2,3,4,5-Tetrahydrodipicolinate. 2,3,4,5-Tetrahydrodipicolinate + NAD+ + H2O <=> (2S,4S)-4-Hydroxy-2,3,4,5-tetrahydrodipicolinate + NADH + H+ (R04198, EC 1.17.1.8). Catalysed by 4-hydroxy-tetrahydrodipicolinate reductase: YSQ_08870. Alternatively: 2,3,4,5-Tetrahydrodipicolinate + NADP+ + H2O <=> (2S,4S)-4-Hydroxy-2,3,4,5-tetrahydrodipicolinate + NADPH + H+ (R04199, EC 1.17.1.8). Catalysed by 4-hydroxy-tetrahydrodipicolinate reductase: YSQ_08870.
Step 5: 2,3,4,5-Tetrahydrodipicolinate <=> LL-2,6-Diaminoheptanedioate. Reaction R07613. No gene is listed for this step.
Step 6: LL-2,6-Diaminoheptanedioate <=> meso-2,6-Diaminoheptanedioate (R02735, EC 5.1.1.7). Catalysed by diaminopimelate epimerase: YSQ_01250.
Step 7: meso-2,6-Diaminoheptanedioate <=> L-Lysine. meso-2,6-Diaminoheptanedioate <=> L-Lysine + CO2 (R00451, EC 4.1.1.20). Catalysed by diaminopimelate decarboxylase: YSQ_08320.

## Riboflavin biosynthesis, plants and bacteria, GTP => riboflavin/FMN/FAD (module M00125, partly present)
Step 1: GTP <=> 2,5-Diamino-6-(5-phospho-D-ribosylamino)pyrimidin-4(3H)-one. GTP + 4 H2O <=> Formate + 2,5-Diamino-6-(5-phospho-D-ribosylamino)pyrimidin-4(3H)-one + 2 Orthophosphate (R00425, EC 3.5.4.25). Catalysed by GTP cyclohydrolase II: YSQ_04060; 3,4-dihydroxy 2-butanone 4-phosphate synthase / GTP cyclohydrolase II: YSQ_02465.
Step 2: 2,5-Diamino-6-(5-phospho-D-ribosylamino)pyrimidin-4(3H)-one <=> 5-Amino-6-(5'-phosphoribosylamino)uracil. 2,5-Diamino-6-(5-phospho-D-ribosylamino)pyrimidin-4(3H)-one + H2O <=> 5-Amino-6-(5'-phosphoribosylamino)uracil + Ammonia (R03459, EC 3.5.4.26). Catalysed by diaminohydroxyphosphoribosylaminopyrimidine deaminase / 5-amino-6-(5-phosphoribosylamino)uracil reductase: YSQ_00715.
Step 3: 5-Amino-6-(5'-phosphoribosylamino)uracil <=> 5-Amino-6-(5'-phospho-D-ribitylamino)uracil. 5-Amino-6-(5'-phospho-D-ribitylamino)uracil + NADP+ <=> 5-Amino-6-(5'-phosphoribosylamino)uracil + NADPH + H+ (R03458, EC 1.1.1.193). Catalysed by diaminohydroxyphosphoribosylaminopyrimidine deaminase / 5-amino-6-(5-phosphoribosylamino)uracil reductase: YSQ_00715.
Step 4: 5-Amino-6-(5'-phospho-D-ribitylamino)uracil <=> 5-Amino-6-(1-D-ribitylamino)uracil. Reaction R07280. No gene is listed for this step.
Step 5: New starting compound: D-Ribulose 5-phosphate <=> L-3,4-Dihydroxybutan-2-one 4-phosphate. D-Ribulose 5-phosphate <=> L-3,4-Dihydroxybutan-2-one 4-phosphate + Formate (R07281, EC 4.1.99.12). Catalysed by 3,4-dihydroxy 2-butanone 4-phosphate synthase / GTP cyclohydrolase II: YSQ_02465.
Step 6: 5-Amino-6-(1-D-ribitylamino)uracil + L-3,4-Dihydroxybutan-2-one 4-phosphate <=> 6,7-Dimethyl-8-(D-ribityl)lumazine. 5-Amino-6-(1-D-ribitylamino)uracil + L-3,4-Dihydroxybutan-2-one 4-phosphate <=> 6,7-Dimethyl-8-(D-ribityl)lumazine + 2 H2O + Orthophosphate (R04457, EC 2.5.1.78). Catalysed by 6,7-dimethyl-8-ribityllumazine synthase: ribH (YSQ_07970).
Step 7: 6,7-Dimethyl-8-(D-ribityl)lumazine <=> Riboflavin. 2 6,7-Dimethyl-8-(D-ribityl)lumazine <=> Riboflavin + 5-Amino-6-(1-D-ribitylamino)uracil (R00066, EC 2.5.1.9). Catalysed by riboflavin synthase: YSQ_02875.
Step 8: Riboflavin <=> FMN. Reaction R00549. No gene is listed for this step.
Step 9: FMN <=> FAD. Reaction R00161. No gene is listed for this step.

## Ornithine-ammonia cycle (module M00978, partly present)
Step 1: Ammonia <=> L-Glutamine. ATP + L-Glutamate + Ammonia <=> ADP + Orthophosphate + L-Glutamine (R00253, EC 6.3.1.2). Catalysed by glutamine synthetase: glnA (YSQ_05855).
Step 2: L-Glutamine <=> Carbamoyl phosphate. 2 ATP + L-Glutamine + HCO3- + H2O <=> 2 ADP + Orthophosphate + L-Glutamate + Carbamoyl phosphate (R00575, EC 6.3.5.5). Catalysed by carbamoyl-phosphate synthase large subunit: YSQ_08525; carbamoyl-phosphate synthase small subunit: YSQ_01430.
Step 3: Carbamoyl phosphate <=> L-Citrulline. Carbamoyl phosphate + L-Ornithine <=> Orthophosphate + L-Citrulline (R01398, EC 2.1.3.3). Catalysed by ornithine carbamoyltransferase: YSQ_04070.
Step 4: L-Citrulline <=> N-(L-Arginino)succinate. ATP + L-Citrulline + L-Aspartate <=> AMP + Diphosphate + N-(L-Arginino)succinate (R01954, EC 6.3.4.5). Catalysed by argininosuccinate synthase: YSQ_06005.
Step 5: N-(L-Arginino)succinate <=> L-Arginine. N-(L-Arginino)succinate <=> Fumarate + L-Arginine (R01086, EC 4.3.2.1). Catalysed by argininosuccinate lyase: YSQ_04570.
Step 6: L-Arginine <=> CO2 + Ammonia. Reaction R13308. No gene is listed for this step.

## Glyoxylate cycle (module M00012, partly present)
Step 1: Acetyl-CoA + Oxaloacetate <=> Citrate. Citrate + CoA <=> Acetyl-CoA + H2O + Oxaloacetate (R00351, EC 2.3.3.1, 2.3.3.5). Catalysed by citrate synthase: gltA (YSQ_09610); 2-methylcitrate synthase: YSQ_08565.
Step 2: Citrate <=> cis-Aconitate. Citrate <=> cis-Aconitate + H2O (R01325, EC 4.2.1.3). Catalysed by aconitate hydratase 2 / 2-methylisocitrate dehydratase: YSQ_05230.
Step 3: cis-Aconitate <=> Isocitrate. Isocitrate <=> cis-Aconitate + H2O (R01900, EC 4.2.1.3). Catalysed by aconitate hydratase 2 / 2-methylisocitrate dehydratase: YSQ_05230.
Step 4: Isocitrate <=> Glyoxylate. Reaction R00479. No gene is listed for this step.
Step 5: Acetyl-CoA + Glyoxylate => (S)-Malate. Reaction R00472 or R00473 then R10612. No gene is listed for this step.
Step 6: (S)-Malate <=> Oxaloacetate. (S)-Malate + NAD+ <=> Oxaloacetate + NADH + H+ (R00342, EC 1.1.1.37). Catalysed by malate dehydrogenase: YSQ_07195.

## Pantothenate biosynthesis, valine/L-aspartate => pantothenate (module M00119, partly present)
Step 1: L-Valine <=> 3-Methyl-2-oxobutanoic acid. Reaction R01214 (YSQ_08625), as in step 5 of module M00019.
Step 2: 3-Methyl-2-oxobutanoic acid <=> 2-Dehydropantoate. 5,10-Methylenetetrahydrofolate + 3-Methyl-2-oxobutanoic acid + H2O <=> Tetrahydrofolate + 2-Dehydropantoate (R01226, EC 2.1.2.11). Catalysed by 3-methyl-2-oxobutanoate hydroxymethyltransferase: YSQ_08400.
Step 3: 2-Dehydropantoate <=> (R)-Pantoate. Reaction R02472. No gene is listed for this step.
Step 4: New starting compound: L-Aspartate <=> beta-Alanine. L-Aspartate <=> beta-Alanine + CO2 (R00489, EC 4.1.1.11). Catalysed by aspartate 1-decarboxylase: YSQ_08410.
Step 5: (R)-Pantoate + beta-Alanine <=> Pantothenate. ATP + (R)-Pantoate + beta-Alanine <=> AMP + Diphosphate + Pantothenate (R02473, EC 6.3.2.1). Catalysed by pantoate--beta-alanine ligase: YSQ_08405.

## C10-C20 isoprenoid biosynthesis, bacteria (module M00364, partly present)
Step 1: Dimethylallyl diphosphate + Isopentenyl diphosphate <=> Geranyl diphosphate. Dimethylallyl diphosphate + Isopentenyl diphosphate <=> Diphosphate + Geranyl diphosphate (R01658, EC 2.5.1.1). Catalysed by geranylgeranyl diphosphate synthase, type II: YSQ_00580.
Step 2: Geranyl diphosphate + Isopentenyl diphosphate <=> trans,trans-Farnesyl diphosphate. Geranyl diphosphate + Isopentenyl diphosphate <=> Diphosphate + trans,trans-Farnesyl diphosphate (R02003, EC 2.5.1.10). Catalysed by geranylgeranyl diphosphate synthase, type II: YSQ_00580.
Step 3: trans,trans-Farnesyl diphosphate + Isopentenyl diphosphate <=> Geranylgeranyl diphosphate. trans,trans-Farnesyl diphosphate + Isopentenyl diphosphate <=> Diphosphate + Geranylgeranyl diphosphate (R02061, EC 2.5.1.29). Catalysed by geranylgeranyl diphosphate synthase, type II: YSQ_00580.

## dTDP-L-Rha biosynthesis, Glc-1P => dTDP-L-Rha (module M00793, partly present)
Step 1: D-Glucose 1-phosphate <=> dTDP-glucose. dTTP + D-Glucose 1-phosphate <=> Diphosphate + dTDP-glucose (R02328, EC 2.7.7.24). Catalysed by glucose-1-phosphate thymidylyltransferase: YSQ_03235.
Step 2: dTDP-glucose <=> dTDP-4-oxo-6-deoxy-D-glucose. dTDP-glucose <=> dTDP-4-oxo-6-deoxy-D-glucose + H2O (R06513, EC 4.2.1.46). Catalysed by dTDP-glucose 4,6-dehydratase: YSQ_03240.
Step 3: dTDP-4-oxo-6-deoxy-D-glucose <=> dTDP-4-dehydro-beta-L-rhamnose (R06514, EC 5.1.3.13). Catalysed by dTDP-4-dehydrorhamnose 3,5-epimerase: YSQ_01720.
Step 4: dTDP-4-dehydro-beta-L-rhamnose <=> dTDP-L-rhamnose. Reaction R02777. No gene is listed for this step.

## Further reactions
- trans-Anhydromevalonate 5-phosphate <=> Isopentenyl phosphate. trans-Anhydromevalonate 5-phosphate <=> Isopentenyl phosphate + CO2 (R12895, EC 4.1.1.126). Catalysed by flavin prenyltransferase: YSQ_05565.
- 2-Phosphoglycolate <=> Glycolate. 2-Phosphoglycolate + H2O <=> Glycolate + Orthophosphate (R01334, EC 3.1.3.18). Catalysed by phosphoglycolate phosphatase: YSQ_01525, YSQ_01795, YSQ_02755.
- Glycolate + Oxygen <=> Glyoxylate + Hydrogen peroxide (R00475, EC 1.1.3.15). Catalysed by glycolate dehydrogenase FAD-linked subunit: YSQ_02900; glycolate dehydrogenase iron-sulfur subunit: YSQ_04085.
- Hydrogen peroxide <=> Oxygen. 2 Hydrogen peroxide <=> Oxygen + 2 H2O (R00009, EC 1.11.1.6). Catalysed by catalase: YSQ_01105, YSQ_01925.
- Glycine <=> L-Serine. 5,10-Methylenetetrahydrofolate + Glycine + H2O <=> Tetrahydrofolate + L-Serine (R00945, EC 2.1.2.1). Catalysed by glycine hydroxymethyltransferase: YSQ_07875.
- Demethylmenaquinol <=> Menaquinol. Demethylmenaquinol + S-Adenosyl-L-methionine <=> Menaquinol + S-Adenosyl-L-homocysteine (R09736, EC 2.1.1.163). Catalysed by demethylmenaquinone methyltransferase / 2-methoxy-6-polyprenyl-1,4-benzoquinol methylase: YSQ_08270.
- 4-Hydroxybenzoate + all-trans-Polyprenyl diphosphate <=> 4-Hydroxy-3-polyprenylbenzoate. all-trans-Polyprenyl diphosphate + 4-Hydroxybenzoate <=> 4-Hydroxy-3-polyprenylbenzoate + Diphosphate (R05000, EC 2.5.1.39). Catalysed by 4-hydroxybenzoate polyprenyltransferase: ubiA (YSQ_08990).
- 4-Hydroxy-3-polyprenylbenzoate <=> 2-Polyprenylphenol. 2-Polyprenylphenol + CO2 <=> 4-Hydroxy-3-polyprenylbenzoate (R04985, EC 4.1.1.98). Catalysed by 4-hydroxy-3-polyprenylbenzoate decarboxylase: YSQ_07125; flavin prenyltransferase: YSQ_05565.
- 2-Methoxy-6-all-trans-polyprenyl-1,4-benzoquinol <=> 5-Methoxy-2-methyl-3-(all-trans-polyprenyl)benzene-1,4-diol. S-Adenosyl-L-methionine + 2-Methoxy-6-all-trans-polyprenyl-1,4-benzoquinol <=> S-Adenosyl-L-homocysteine + 5-Methoxy-2-methyl-3-(all-trans-polyprenyl)benzene-1,4-diol (R09737, EC 2.1.1.201). Catalysed by demethylmenaquinone methyltransferase / 2-methoxy-6-polyprenyl-1,4-benzoquinol methylase: YSQ_08270.
- D-Mannose 6-phosphate <=> D-Mannose 1-phosphate (R01818, EC 5.4.2.8). Catalysed by phosphomannomutase / phosphoglucomutase: YSQ_01835.
- Anthraniloyl-CoA <=> 2-Methylquinolin-4-ol. Anthraniloyl-CoA + 2 Malonyl-CoA <=> 2-Methylquinolin-4-ol + 3 CO2 + 3 CoA (R12049, EC 2.3.1.-). Catalysed by acyl carrier protein: YSQ_02350, YSQ_07670.
